Reactions with no subsystem in Homo sapiens (part 8 of 17)
Subsystem of EC_HMR (SysBioChalmers/EnzymeConstrained_humanModels), a genome-scale metabolic model of Homo sapiens. It holds 5179 reactions.

1372. (arm)
   12,13-hydroxyoctadec-9(z)-enoate + UDP-glucuronate → pmet_HMR_2470  (endoplasmic reticulum)

1373. (arm)
   2 H+ + octanoyl-[ACP] + 2 PAPS + 2 SAM → pmet_HMR_6400  (cytosol)

1374. (No1)
   [protein]-N6-(octanoyl)lysine [cytosol] + 2 H+ [cytosol] + 2 PAPS [cytosol] + 2 SAM [cytosol] + 1.213e-06 prot_O43766 [peroxisome] → [protein]-N6-(lipoyl)lysine [cytosol] + 2 5-deoxyadenosine [cytosol] + 2 methionine [cytosol] + 2 PAP [cytosol]

1375. (arm)
   H2O + PAP → pmet_HMR_4084  (cytosol)

1376. (reversible) (arm)
   [protein]-tyrosine-O-sulfate + PAP → pmet_HMR_7619_REV  (cytosol)

1377. (arm)
   H+ + linolenoyl-CoA + NADPH + O2 → pmet_HMR_2472  (cytosol)

1378. (arm)
   (6Z,9Z,12Z,15Z)-octadecatetraenoyl-CoA + malonyl-CoA → pmet_HMR_2475  (cytosol)

1379. (arm)
   3(S)-hydroxy-all-cis-8,11,14,17-eicosatetraenoyl-CoA → pmet_HMR_2480  (cytosol)

1380. (arm)
   eicosa-(2E,8Z,11Z,14Z,17Z)-pentaenoyl-CoA + H+ + NADPH → pmet_HMR_2482  (cytosol)

1381. (arm)
   (8Z,11Z,14Z,17Z)-eicosatetraenoyl-CoA + H+ + NADPH + O2 → pmet_HMR_2484  (cytosol)

1382. (arm)
   (5Z,8Z,11Z,14Z,17Z)-eicosapentaenoyl-CoA + malonyl-CoA → pmet_HMR_2486  (cytosol)

1383. (arm)
   3(S)-hydroxy-docosa-7,10,13,16,19-all-cis-pentaenoyl-CoA → pmet_HMR_2491  (cytosol)

1384. (arm)
   2-trans-7,10,13,16,19-all-cis-docosahexaenoyl-CoA + H+ + NADPH → pmet_HMR_2493  (cytosol)

1385. (arm)
   (7Z,10Z,13Z,16Z,19Z)-docosapentaenoyl-CoA + malonyl-CoA → pmet_HMR_2497  (cytosol)

1386. (arm)
   3(S)-hydroxy-tetracosa-9,12,15,18,21-all-cis-pentaenoyl-CoA → pmet_HMR_2501  (cytosol)

1387. (arm)
   2-trans-9,12,15,18,21-all-cis-tetracosahexaenoyl-CoA + H+ + NADPH → pmet_HMR_2503  (cytosol)

1388. (arm)
   (9Z,12Z,15Z,18Z,21Z)-tetracosapentaenoyl-CoA + H+ + NADH + O2 → pmet_HMR_2505  (cytosol)

1389. (arm)
   (6Z,9Z,12Z,15Z,18Z,21Z)-tetracosahexaenoyl-CoA + O2 → pmet_HMR_2510  (peroxisome)

1390. (No1)
   12.5957 prot_O15254 + pmet_HMR_2510 → delta2-THA-CoA + H2O2  (peroxisome)

1391. (No1)
   delta2-THA-CoA + H2O + 1.52877e-07 prot_Q08426 → 3-hydroxy-THA-CoA  (peroxisome)

1392. (arm)
   3-hydroxy-THA-CoA + NAD+ → pmet_HMR_2512  (peroxisome)

1393. (No1)
   1.52877e-07 prot_Q08426 + pmet_HMR_2512 → 3-keto-THA-CoA + H+ + NADH  (peroxisome)

1394. (arm)
   3-keto-THA-CoA + CoA → pmet_HMR_2513  (peroxisome)

1395. (No1)
   pmet_HMR_2513 + 1.87688e-05 prot_P09110 → (4Z,7Z,10Z,13Z,16Z,19Z)-docosahexaenoyl-CoA + acetyl-CoA  (peroxisome)

1396. (No2)
   pmet_HMR_2513 + 1.87688e-05 prot_Q9ULV0 → (4Z,7Z,10Z,13Z,16Z,19Z)-docosahexaenoyl-CoA + acetyl-CoA  (peroxisome)

1397. (No2)
   pmet_HMR_2512 + 1.41723e-06 prot_P51659 → 3-keto-THA-CoA + H+ + NADH  (peroxisome)

1398. (No2)
   pmet_HMR_2510 + 12.5957 prot_Q15067 → delta2-THA-CoA + H2O2  (peroxisome)

1399. (arm)
   (8Z,11Z,14Z,17Z)-eicosatetraenoyl-CoA + malonyl-CoA → pmet_HMR_2515  (cytosol)

1400. (arm)
   3(S)-hydroxy-docosa-10,13,16,19-all-cis-tetraenoyl-CoA → pmet_HMR_2518  (cytosol)

1401. (arm)
   H+ + NADPH + trans,cis,cis,cis,cis-2,10,13,16,19-docosapentaenoyl-CoA → pmet_HMR_2520  (cytosol)

1402. (arm)
   10,13,16,19-docosatetraenoyl-CoA + malonyl-CoA → pmet_HMR_2522  (cytosol)

1403. (arm)
   3(S)-hydroxy-tetracosa-12,15,18,21-all-cis-tetraenoyl-CoA → pmet_HMR_2526  (cytosol)

1404. (arm)
   H+ + NADPH + trans,cis,cis,cis,cis-2,12,15,18,21-tetracosapentaenoyl-CoA → pmet_HMR_2528  (cytosol)

1405. (arm)
   linolenoyl-CoA + malonyl-CoA → pmet_HMR_2530  (cytosol)

1406. (arm)
   (3S)-hydroxy-eicosa-cis,cis,cis-11,14,17-trienoyl-CoA → pmet_HMR_2535  (cytosol)

1407. (arm)
   H+ + NADPH + trans,cis,cis,cis-2,11,14,17-eicosatetraenoyl-CoA → pmet_HMR_2537  (cytosol)

1408. (arm)
   (11Z,14Z,17Z)-eicosatrienoyl-CoA + malonyl-CoA → pmet_HMR_2540  (cytosol)

1409. (arm)
   3(S)-hydroxy-docosa-13,16,19-all-cis-trienoyl-CoA → pmet_HMR_2542  (cytosol)

1410. (arm)
   H+ + NADPH + trans,cis,cis,cis-2,13,16,19-docosatetraenoyl-CoA → pmet_HMR_2543  (cytosol)

1411. (arm)
   5(S)-HEPE + NADP+ → pmet_HMR_2546  (cytosol)

1412. (arm)
   leukotriene B5 + NADPH + O2 → pmet_HMR_2553  (cytosol)

1413. (arm)
   leukotriene B5 + NADPH + O2 → pmet_HMR_2555  (endoplasmic reticulum)

1414. (arm)
   H2O + leukotriene C5 → pmet_HMR_2556  (cytosol)

1415. (arm)
   EPA + O2 → pmet_HMR_2557  (cytosol)

1416. (arm)
   5(S),6(S)-epoxy-15(R)-HEPE + H2O → pmet_HMR_2562  (cytosol)

1417. (arm)
   5(S),6(S)-epoxy-15(R)-HEPE + H2O → pmet_HMR_2563  (cytosol)

1418. (arm)
   EPA + O2 → pmet_HMR_2566  (nucleus)

1419. (arm)
   EPA + O2 → pmet_HMR_2570  (endoplasmic reticulum)

1420. (arm)
   5(S),6(S)-epoxy-15(R)-HEPE + H2O → pmet_HMR_2573  (endoplasmic reticulum)

1421. (arm)
   5(S),6(S)-epoxy-15(R)-HEPE + H2O → pmet_HMR_2574  (endoplasmic reticulum)

1422. (arm)
   EPA + O2 → pmet_HMR_2576  (peroxisome)

1423. (No1)
   4.77563e-08 prot_P35354 + pmet_HMR_2576 → 15(R)-HpEPE  (peroxisome)

1424. (No2)
   4.77563e-08 prot_P23219 + pmet_HMR_2576 → 15(R)-HpEPE  (peroxisome)

1425. (No1)
   15(R)-HEPE + O2 + 0.0335886 prot_P09917 → 5(S),6(S)-epoxy-15(R)-HEPE + H2O  (peroxisome)

1426. (arm)
   5(S),6(S)-epoxy-15(R)-HEPE + H2O → pmet_HMR_2579  (peroxisome)

1427. (No1)
   0.00015015 prot_P34913 + pmet_HMR_2579 → 15-epi-lipoxin A5 + H+  (peroxisome)

1428. (No2)
   0.000326103 prot_P07099 + pmet_HMR_2579 → 15-epi-lipoxin A5 + H+  (peroxisome)

1429. (arm)
   5(S),6(S)-epoxy-15(R)-HEPE + H2O → pmet_HMR_2580  (peroxisome)

1430. (No1)
   0.00015015 prot_P34913 + pmet_HMR_2580 → 15-epi-lipoxin B5  (peroxisome)

1431. (No2)
   0.000326103 prot_P07099 + pmet_HMR_2580 → 15-epi-lipoxin B5  (peroxisome)

1432. (arm)
   EPA + H+ + NADPH + O2 → pmet_HMR_2581  (cytosol)

1433. (arm)
   EPA + H+ + NADPH + O2 → pmet_HMR_2582  (nucleus)

1434. (arm)
   PGH3 → pmet_HMR_2583  (cytosol)

1435. (arm)
   PGH3 → pmet_HMR_2584  (nucleus)

1436. (arm)
   H+ + linoleoyl-CoA + NADPH + O2 → pmet_HMR_2368  (cytosol)

1437. (arm)
   gamma-linolenoyl-CoA + malonyl-CoA → pmet_HMR_2371  (cytosol)

1438. (arm)
   H+ + NADPH + trans-2-cis,cis,cis-8,11,14-eicosatetraenoyl-CoA → pmet_HMR_2378  (cytosol)

1439. (arm)
   dihomo-gamma-linolenoyl-CoA + H+ + NADPH + O2 → pmet_HMR_2380  (cytosol)

1440. (arm)
   arachidonyl-CoA + malonyl-CoA → pmet_HMR_2383  (cytosol)

1441. (arm)
   3(S)-hydroxy-docosa-7,10,13,16-all-cis-tetraenoyl-CoA → pmet_HMR_2389  (cytosol)

1442. (arm)
   (7Z,10Z,13Z,16Z)-docosatetraenoyl-CoA + malonyl-CoA → pmet_HMR_2395  (cytosol)

1443. (arm)
   3(S)-hydroxy-tetracosa-12,15,18,21-all-cis-tetraenoyl-CoA → pmet_HMR_2399  (cytosol)

1444. (arm)
   2-trans-9,12,15,18-all-cis-tetracosapentaenoyl-CoA + H+ + NADPH → pmet_HMR_2401  (cytosol)

1445. (arm)
   (6Z,9Z,12Z,15Z,18Z)-tetracosapentaenoyl-CoA + O2 → pmet_HMR_2408  (peroxisome)

1446. (No1)
   12.5957 prot_O15254 + pmet_HMR_2408 → H2O2 + trans-2-all-cis-6,9,12,15,18-tetracosahexaenoyl-CoA  (peroxisome)

1447. (No1)
   H2O + trans-2-all-cis-6,9,12,15,18-tetracosahexaenoyl-CoA + 1.52877e-07 prot_Q08426 → 3(S)-hydroxy-tetracosa-6,9,12,15,18-all-cis-pentaenoyl-CoA  (peroxisome)

1448. (arm)
   3(S)-hydroxy-tetracosa-6,9,12,15,18-all-cis-pentaenoyl-CoA + NAD+ → pmet_HMR_2410  (peroxisome)

1449. (No1)
   1.52877e-07 prot_Q08426 + pmet_HMR_2410 → 3-oxo-all-cis-6,9,12,15,18-tetracosapentaenoyl-CoA + H+ + NADH  (peroxisome)

1450. (arm)
   3-oxo-all-cis-6,9,12,15,18-tetracosapentaenoyl-CoA + CoA → pmet_HMR_2411  (peroxisome)

1451. (No1)
   1.87688e-05 prot_P09110 + pmet_HMR_2411 → (4Z,7Z,10Z,13Z,16Z)-docosapentaenoyl-CoA + acetyl-CoA  (peroxisome)

1452. (No2)
   1.87688e-05 prot_Q9ULV0 + pmet_HMR_2411 → (4Z,7Z,10Z,13Z,16Z)-docosapentaenoyl-CoA + acetyl-CoA  (peroxisome)

1453. (No2)
   1.41723e-06 prot_P51659 + pmet_HMR_2410 → 3-oxo-all-cis-6,9,12,15,18-tetracosapentaenoyl-CoA + H+ + NADH  (peroxisome)

1454. (No2)
   12.5957 prot_Q15067 + pmet_HMR_2408 → H2O2 + trans-2-all-cis-6,9,12,15,18-tetracosahexaenoyl-CoA  (peroxisome)

1455. (arm)
   dihomo-gamma-linolenoyl-CoA + malonyl-CoA → pmet_HMR_2415  (cytosol)

1456. (arm)
   3(S)-hydroxy-10,13,16-all-cis-docosatrienoyl-CoA → pmet_HMR_2419  (cytosol)

1457. (arm)
   H+ + NADPH + trans,cis,cis,cis-2,10,13,16-docosatetraenoyl-CoA → pmet_HMR_2421  (cytosol)

1458. (arm)
   linoleoyl-CoA + malonyl-CoA → pmet_HMR_2423  (cytosol)

1459. (arm)
   (3S)-hydroxy-eicosa-cis,cis-11,14-dienoyl-CoA → pmet_HMR_2428  (cytosol)

1460. (arm)
   H+ + NADPH + trans,cis,cis-2,11,14-eicosatrienoyl-CoA → pmet_HMR_2430  (cytosol)

1461. (arm)
   (11Z,14Z)-eicosadienoyl-CoA + malonyl-CoA → pmet_HMR_2433  (cytosol)

1462. (arm)
   (3S)-hydroxy-docasa-cis,cis-13,16-dienoyl-CoA → pmet_HMR_2435  (cytosol)

1463. (arm)
   H+ + NADPH + trans,cis,cis-2,13,16-docasatrienoyl-CoA → pmet_HMR_2436  (cytosol)

1464. (arm)
   arachidonyl-CoA + FAD → pmet_HMR_3444  (mitochondria)

1465. (arm)
   2-trans-cis,cis,cis,cis-4,8,11,14-eicosapentaenoyl-CoA → pmet_HMR_3445  (mitochondria)

1466. (arm)
   2-trans-cis,cis,cis,cis-4,8,11,14-eicosapentaenoyl-CoA + H+ + NADPH → pmet_HMR_3446  (mitochondria)

1467. (arm)
   trans-3-cis-8,11,14-eicosatetraenoyl-CoA → pmet_HMR_3447  (mitochondria)

1468. (arm)
   dihomo-gamma-linolenoyl-CoA + FAD → pmet_HMR_3448  (mitochondria)

1469. (arm)
   H2O + trans-2-cis,cis,cis-8,11,14-eicosatetraenoyl-CoA → pmet_HMR_3449  (mitochondria)

1470. (arm)
   3(S)-hydroxy-dihomo-gamma-linolenoyl-CoA + NAD+ → pmet_HMR_3450  (mitochondria)

1471. (arm)
   3-oxo-dihomo-gamma-linolenoyl-CoA + CoA → pmet_HMR_3451  (mitochondria)

1472. (arm)
   FAD + gamma-linolenoyl-CoA → pmet_HMR_3452  (mitochondria)

1473. (arm)
   (2E,6Z,9Z,12Z)-octadecatetraenoyl-CoA + H2O → pmet_HMR_3453  (mitochondria)

1474. (arm)
   3(S)-hydroxy-(6Z,9Z,12Z)-octadecatrienoyl-CoA + NAD+ → pmet_HMR_3454  (mitochondria)

1475. (arm)
   (4Z,7Z,10Z)-hexadecatrienoyl-CoA + acetyl-CoA → pmet_HMR_3455  (mitochondria)

1476. (arm)
   (4Z,7Z,10Z)-hexadecatrienoyl-CoA + O2 → pmet_HMR_3456  (mitochondria)

1477. (arm)
   (2E,4Z,7Z,10Z)-hexadecatetraenoyl-CoA + H+ + NADPH → pmet_HMR_3457  (mitochondria)

1478. (arm)
   (3Z,7Z,10Z)-hexadecatrienoyl-CoA → pmet_HMR_3458  (mitochondria)

1479. (arm)
   arachidonyl-CoA + O2 → pmet_HMR_3459  (peroxisome)

1480. (No1)
   12.5957 prot_O15254 + pmet_HMR_3459 → 2-trans-cis,cis,cis,cis-4,8,11,14-eicosapentaenoyl-CoA + H2O2  (peroxisome)

1481. (arm)
   2-trans-cis,cis,cis,cis-4,8,11,14-eicosapentaenoyl-CoA → pmet_HMR_3460  (peroxisome)

1482. (No1)
   1.52877e-07 prot_Q08426 + pmet_HMR_3460 → trans-3-cis-5,8,11,14-eicosapentaenoyl-CoA  (peroxisome)

1483. (No2)
   9.59674e-06 prot_P42126 + pmet_HMR_3460 → trans-3-cis-5,8,11,14-eicosapentaenoyl-CoA  (peroxisome)

1484. (No3)
   9.59674e-06 prot_O75521 + pmet_HMR_3460 → trans-3-cis-5,8,11,14-eicosapentaenoyl-CoA  (peroxisome)

1485. (arm)
   2-trans-cis,cis,cis,cis-4,8,11,14-eicosapentaenoyl-CoA + H+ + NADPH → pmet_HMR_3461  (peroxisome)

1486. (No1)
   2.79517e-05 prot_Q16698 + pmet_HMR_3461 → NADP+ + trans-3-cis-8,11,14-eicosatetraenoyl-CoA  (peroxisome)

1487. (arm)
   trans-3-cis-8,11,14-eicosatetraenoyl-CoA → pmet_HMR_3462  (peroxisome)

1488. (No1)
   1.52877e-07 prot_Q08426 + pmet_HMR_3462 → trans-2-cis,cis,cis-8,11,14-eicosatetraenoyl-CoA  (peroxisome)

1489. (No1)
   H2O + trans-2-cis,cis,cis-8,11,14-eicosatetraenoyl-CoA + 1.52877e-07 prot_Q08426 → 3(S)-hydroxy-dihomo-gamma-linolenoyl-CoA  (peroxisome)

1490. (arm)
   3(S)-hydroxy-dihomo-gamma-linolenoyl-CoA + NAD+ → pmet_HMR_3464  (peroxisome)

1491. (No1)
   1.52877e-07 prot_Q08426 + pmet_HMR_3464 → 3-oxo-dihomo-gamma-linolenoyl-CoA + H+ + NADH  (peroxisome)

1492. (arm)
   3-oxo-dihomo-gamma-linolenoyl-CoA + CoA → pmet_HMR_3465  (peroxisome)

1493. (No1)
   1.87688e-05 prot_P09110 + pmet_HMR_3465 → acetyl-CoA + gamma-linolenoyl-CoA  (peroxisome)

1494. (arm)
   gamma-linolenoyl-CoA + O2 → pmet_HMR_3466  (peroxisome)

1495. (No1)
   12.5957 prot_O15254 + pmet_HMR_3466 → (2E,6Z,9Z,12Z)-octadecatetraenoyl-CoA + H2O2  (peroxisome)

1496. (No1)
   (2E,6Z,9Z,12Z)-octadecatetraenoyl-CoA + H2O + 1.52877e-07 prot_Q08426 → 3(S)-hydroxy-(6Z,9Z,12Z)-octadecatrienoyl-CoA  (peroxisome)

1497. (No2)
   12.5957 prot_Q15067 + pmet_HMR_3466 → (2E,6Z,9Z,12Z)-octadecatetraenoyl-CoA + H2O2  (peroxisome)

1498. (No2)
   1.87688e-05 prot_Q9ULV0 + pmet_HMR_3465 → acetyl-CoA + gamma-linolenoyl-CoA  (peroxisome)

1499. (No2)
   1.41723e-06 prot_P51659 + pmet_HMR_3464 → 3-oxo-dihomo-gamma-linolenoyl-CoA + H+ + NADH  (peroxisome)

1500. (No2)
   9.59674e-06 prot_P42126 + pmet_HMR_3462 → trans-2-cis,cis,cis-8,11,14-eicosatetraenoyl-CoA  (peroxisome)

1501. (No3)
   9.59674e-06 prot_O75521 + pmet_HMR_3462 → trans-2-cis,cis,cis-8,11,14-eicosatetraenoyl-CoA  (peroxisome)

1502. (No2)
   2.79517e-05 prot_Q9NUI1 + pmet_HMR_3461 → NADP+ + trans-3-cis-8,11,14-eicosatetraenoyl-CoA  (peroxisome)

1503. (No2)
   12.5957 prot_Q15067 + pmet_HMR_3459 → 2-trans-cis,cis,cis,cis-4,8,11,14-eicosapentaenoyl-CoA + H2O2  (peroxisome)

1504. (arm)
   arachidonate + H+ + NADPH + O2 → pmet_HMR_0931  (cytosol)

1505. (arm)
   arachidonate + H+ + NADPH + O2 → pmet_HMR_0932  (cytosol)

1506. (arm)
   arachidonate + H+ + NADPH + O2 → pmet_HMR_0933  (cytosol)

1507. (arm)
   arachidonate + H+ + NADPH + O2 → pmet_HMR_0934  (cytosol)

1508. (arm)
   arachidonate + H+ + NADPH + O2 → pmet_HMR_0935  (cytosol)

1509. (arm)
   arachidonate + H+ + NADPH + O2 → pmet_HMR_0936  (cytosol)

1510. (arm)
   arachidonate + H+ + NADPH + O2 → pmet_HMR_0937  (cytosol)

1511. (arm)
   arachidonate + H+ + NADPH + O2 → pmet_HMR_0938  (cytosol)

1512. (arm)
   arachidonate + H+ + NADPH + O2 → pmet_HMR_0939  (cytosol)

1513. (arm)
   arachidonate + H+ + NADPH + O2 → pmet_HMR_0940  (cytosol)

1514. (arm)
   arachidonate + H+ + NADPH + O2 → pmet_HMR_0941  (cytosol)

1515. (arm)
   arachidonate + H+ + NADPH + O2 → pmet_HMR_0942  (cytosol)

1516. (arm)
   arachidonate + FADH2 + O2 → pmet_HMR_0943  (cytosol)

1517. (arm)
   arachidonate + FADH2 + O2 → pmet_HMR_0944  (endoplasmic reticulum)

1518. (arm)
   5,6-EET + H2O → pmet_HMR_0945  (cytosol)

1519. (arm)
   arachidonate + H+ + NADPH + O2 → pmet_HMR_0946  (cytosol)

1520. (arm)
   arachidonate + FADH2 + O2 → pmet_HMR_0947  (cytosol)

1521. (arm)
   arachidonate + FADH2 + O2 → pmet_HMR_0948  (endoplasmic reticulum)

1522. (arm)
   8,9-EET + H2O → pmet_HMR_0949  (cytosol)

1523. (arm)
   arachidonate + H+ + NADPH + O2 → pmet_HMR_0950  (cytosol)

1524. (arm)
   arachidonate + FADH2 + O2 → pmet_HMR_0951  (cytosol)

1525. (arm)
   11,12-EET + H2O → pmet_HMR_0953  (cytosol)

1526. (arm)
   arachidonate + H+ + NADPH + O2 → pmet_HMR_0954  (cytosol)

1527. (arm)
   arachidonate + FADH2 + O2 → pmet_HMR_0955  (cytosol)

1528. (arm)
   arachidonate + FADH2 + O2 → pmet_HMR_0956  (endoplasmic reticulum)

1529. (arm)
   14,15-EET + H2O → pmet_HMR_0957  (cytosol)

1530. (arm)
   5(S)-HPETE + 2 GSH → pmet_HMR_0960  (cytosol)

1531. (arm)
   5(S)-HPETE + 2 GSH → pmet_HMR_0963  (mitochondria)

1532. (arm)
   5(S)-HETE + H+ + NADPH + O2 → pmet_HMR_0969  (cytosol)

1533. (arm)
   5(S)-HETE + NADP+ → pmet_HMR_0973  (cytosol)

1534. (arm)
   5,12-DiHETE + NADP+ → pmet_HMR_0980  (cytosol)

1535. (arm)
   5,12-DiHETE + H+ + NADPH + O2 → pmet_HMR_0981  (cytosol)

1536. (arm)
   arachidonate + O2 → pmet_HMR_0983  (cytosol)

1537. (arm)
   arachidonate + O2 → pmet_HMR_0985  (nucleus)

1538. (arm)
   arachidonate + O2 → pmet_HMR_0986  (endoplasmic reticulum)

1539. (arm)
   15(S)-HETE + GSSG + H2O → pmet_HMR_0988  (cytosol)

1540. (arm)
   15(S)-HPETE → pmet_HMR_0991  (cytosol)

1541. (arm)
   11,12,15-THETA → pmet_HMR_0992  (cytosol)

1542. (arm)
   11h-14,15-EETA → pmet_HMR_0993  (cytosol)

1543. (arm)
   11,14,15-THETA → pmet_HMR_0994  (cytosol)

1544. (arm)
   arachidonate + H+ + NADPH + O2 → pmet_HMR_0995  (cytosol)

1545. (arm)
   arachidonate + H+ + NADPH + O2 → pmet_HMR_0997  (endoplasmic reticulum)

1546. (arm)
   (5S,6S)-epoxy-(15R)-hydroxy-ETE + H2O → pmet_HMR_1002  (cytosol)

1547. (arm)
   (5S,6S)-epoxy-(15R)-hydroxy-ETE + H2O → pmet_HMR_1004  (endoplasmic reticulum)

1548. (arm)
   (5S,6S)-epoxy-(15R)-hydroxy-ETE + H2O → pmet_HMR_1006  (cytosol)

1549. (arm)
   (5S,6S)-epoxy-(15R)-hydroxy-ETE + H2O → pmet_HMR_1008  (endoplasmic reticulum)

1550. (arm)
   5,6-epoxytetraene + H2O → pmet_HMR_1020  (cytosol)

1551. (arm)
   5,6-epoxytetraene + H2O → pmet_HMR_1021  (nucleus)

1552. (arm)
   5,6-epoxytetraene + H2O → pmet_HMR_1022  (endoplasmic reticulum)

1553. (arm)
   5,6-epoxytetraene + H2O → pmet_HMR_1025  (cytosol)

1554. (arm)
   5,6-epoxytetraene + H2O → pmet_HMR_1026  (nucleus)

1555. (arm)
   5,6-epoxytetraene + H2O → pmet_HMR_1027  (endoplasmic reticulum)

1556. (arm)
   12(S)-HPETE → pmet_HMR_1043  (cytosol)

1557. (arm)
   12(S)-HPETE → pmet_HMR_1045  (extracellular)

1558. (arm)
   12(S)-HPETE → pmet_HMR_1049  (endoplasmic reticulum)

1559. (arm)
   GSH + hepoxilin A3 → pmet_HMR_1050  (cytosol)

1560. (arm)
   GSH + hepoxilin A3 → pmet_HMR_1053  (endoplasmic reticulum)

1561. (arm)
   H2O + hepoxilin A3 → pmet_HMR_1055  (cytosol)

1562. (arm)
   H2O + hepoxilin A3 → pmet_HMR_1057  (endoplasmic reticulum)

1563. (arm)
   H+ + hepoxilin A3 + NADPH + O2 → pmet_HMR_1059  (cytosol)

1564. (arm)
   H+ + hepoxilin A3 + NADPH + O2 → pmet_HMR_1061  (endoplasmic reticulum)

1565. (arm)
   11,12-EET + ATP + CoA + H+ + 2 H2O + NAD+ + O2 → pmet_HMR_1065  (cytosol)

1566. (arm)
   9,10-epoxy-(6Z,12Z)-octadecadienoic acid + ATP + CoA + 2 H2O + NAD+ + O2 → pmet_HMR_1066  (cytosol)

1567. (No1)
   1.87688e-05 prot_P09110 [peroxisome] + pmet_HMR_1066 [cytosol] → 7,8-epoxy-(4Z,10Z)-hexadecadienoic acid [cytosol] + acetyl-CoA [cytosol] + AMP [cytosol] + H+ [cytosol] + H2O2 [cytosol] + NADH [cytosol] + PPi [cytosol]

1568. (arm)
   7,8-epoxy-(4Z,10Z)-hexadecadienoic acid + ATP + CoA + H+ + 2 H2O + NAD+ + O2 → pmet_HMR_1067  (cytosol)

1569. (arm)
   acetyl-CoA + putrescine → pmet_HMR_8603  (cytosol)

1570. (arm)
   acetyl-CoA + S-[2-carboxy-1-(1H-imidazol-4-yl)ethyl]-L-cysteine → pmet_HMR_5338  (cytosol)

1571. (arm)
   acetoacetyl-CoA + acetyl-CoA + H2O → pmet_HMR_1437  (cytosol)

1572. (arm)
   1-organyl-2-lyso-sn-glycero-3-phosphocholine + acetyl-CoA → pmet_HMR_7613  (cytosol)

1573. (reversible) (arm)
   acetyl-CoA + spermine → pmet_HMR_6929_REV  (cytosol)

1574. (reversible) (arm)
   acetyl-CoA + spermidine → pmet_HMR_6938_REV  (cytosol)

1575. (reversible) (arm)
   acetyl-CoA + carnosine → pmet_HMR_4426_REV  (cytosol)

1576. (reversible) (arm)
   acetyl-CoA + leukotriene E4 → pmet_HMR_1088_REV  (cytosol)

1577. (reversible) (arm)
   acetyl-CoA + L-carnitine → pmet_HMR_2591_REV  (cytosol)

1578. (reversible) (arm)
   acetyl-CoA + histone-L-lysine → pmet_HMR_9495_REV  (cytosol)

1579. (reversible) (arm)
   acetyl-CoA + aniline → pmet_HMR_9527_REV  (cytosol)

1580. (No2)
   1.34745e-05 prot_Q99714 [peroxisome] + pmet_HMR_1066 [cytosol] → 7,8-epoxy-(4Z,10Z)-hexadecadienoic acid [cytosol] + acetyl-CoA [cytosol] + AMP [cytosol] + H+ [cytosol] + H2O2 [cytosol] + NADH [cytosol] + PPi [cytosol]

1581. (No3)
   6.62933e-06 prot_P40939 [peroxisome] + pmet_HMR_1066 [cytosol] → 7,8-epoxy-(4Z,10Z)-hexadecadienoic acid [cytosol] + acetyl-CoA [cytosol] + AMP [cytosol] + H+ [cytosol] + H2O2 [cytosol] + NADH [cytosol] + PPi [cytosol]

1582. (No4)
   12.5957 prot_O15254 [peroxisome] + pmet_HMR_1066 [cytosol] → 7,8-epoxy-(4Z,10Z)-hexadecadienoic acid [cytosol] + acetyl-CoA [cytosol] + AMP [cytosol] + H+ [cytosol] + H2O2 [cytosol] + NADH [cytosol] + PPi [cytosol]

1583. (No5)
   1.41004e-05 prot_O00154 [peroxisome] + pmet_HMR_1066 [cytosol] → 7,8-epoxy-(4Z,10Z)-hexadecadienoic acid [cytosol] + acetyl-CoA [cytosol] + AMP [cytosol] + H+ [cytosol] + H2O2 [cytosol] + NADH [cytosol] + PPi [cytosol]

1584. (No6)
   0.01258 prot_O14734 [peroxisome] + pmet_HMR_1066 [cytosol] → 7,8-epoxy-(4Z,10Z)-hexadecadienoic acid [cytosol] + acetyl-CoA [cytosol] + AMP [cytosol] + H+ [cytosol] + H2O2 [cytosol] + NADH [cytosol] + PPi [cytosol]

1585. (No7)
   1.41004e-05 prot_P49753 [peroxisome] + pmet_HMR_1066 [cytosol] → 7,8-epoxy-(4Z,10Z)-hexadecadienoic acid [cytosol] + acetyl-CoA [cytosol] + AMP [cytosol] + H+ [cytosol] + H2O2 [cytosol] + NADH [cytosol] + PPi [cytosol]

1586. (No8)
   4.90167e-08 prot_P30084 [peroxisome] + pmet_HMR_1066 [cytosol] → 7,8-epoxy-(4Z,10Z)-hexadecadienoic acid [cytosol] + acetyl-CoA [cytosol] + AMP [cytosol] + H+ [cytosol] + H2O2 [cytosol] + NADH [cytosol] + PPi [cytosol]

1587. (No9)
   4.62963e-05 prot_Q6PCB7 [peroxisome] + pmet_HMR_1066 [cytosol] → 7,8-epoxy-(4Z,10Z)-hexadecadienoic acid [cytosol] + acetyl-CoA [cytosol] + AMP [cytosol] + H+ [cytosol] + H2O2 [cytosol] + NADH [cytosol] + PPi [cytosol]

1588. (No10)
   1.41723e-06 prot_P51659 [peroxisome] + pmet_HMR_1066 [cytosol] → 7,8-epoxy-(4Z,10Z)-hexadecadienoic acid [cytosol] + acetyl-CoA [cytosol] + AMP [cytosol] + H+ [cytosol] + H2O2 [cytosol] + NADH [cytosol] + PPi [cytosol]

1589. (No11)
   1.41004e-05 prot_Q14032 [peroxisome] + pmet_HMR_1066 [cytosol] → 7,8-epoxy-(4Z,10Z)-hexadecadienoic acid [cytosol] + acetyl-CoA [cytosol] + AMP [cytosol] + H+ [cytosol] + H2O2 [cytosol] + NADH [cytosol] + PPi [cytosol]

1590. (No12)
   1.87688e-05 prot_P55084 [peroxisome] + pmet_HMR_1066 [cytosol] → 7,8-epoxy-(4Z,10Z)-hexadecadienoic acid [cytosol] + acetyl-CoA [cytosol] + AMP [cytosol] + H+ [cytosol] + H2O2 [cytosol] + NADH [cytosol] + PPi [cytosol]

1591. (No13)
   1.52877e-07 prot_Q16836 [peroxisome] + pmet_HMR_1066 [cytosol] → 7,8-epoxy-(4Z,10Z)-hexadecadienoic acid [cytosol] + acetyl-CoA [cytosol] + AMP [cytosol] + H+ [cytosol] + H2O2 [cytosol] + NADH [cytosol] + PPi [cytosol]

1592. (No14)
   4.59137e-06 prot_O14975 [peroxisome] + pmet_HMR_1066 [cytosol] → 7,8-epoxy-(4Z,10Z)-hexadecadienoic acid [cytosol] + acetyl-CoA [cytosol] + AMP [cytosol] + H+ [cytosol] + H2O2 [cytosol] + NADH [cytosol] + PPi [cytosol]

1593. (No15)
   4.62963e-05 prot_Q5K4L6 [peroxisome] + pmet_HMR_1066 [cytosol] → 7,8-epoxy-(4Z,10Z)-hexadecadienoic acid [cytosol] + acetyl-CoA [cytosol] + AMP [cytosol] + H+ [cytosol] + H2O2 [cytosol] + NADH [cytosol] + PPi [cytosol]

1594. (No16)
   4.62963e-05 prot_Q4L235 [peroxisome] + pmet_HMR_1066 [cytosol] → 7,8-epoxy-(4Z,10Z)-hexadecadienoic acid [cytosol] + acetyl-CoA [cytosol] + AMP [cytosol] + H+ [cytosol] + H2O2 [cytosol] + NADH [cytosol] + PPi [cytosol]

1595. (No17)
   12.5957 prot_Q15067 [peroxisome] + pmet_HMR_1066 [cytosol] → 7,8-epoxy-(4Z,10Z)-hexadecadienoic acid [cytosol] + acetyl-CoA [cytosol] + AMP [cytosol] + H+ [cytosol] + H2O2 [cytosol] + NADH [cytosol] + PPi [cytosol]

1596. (No18)
   4.62963e-05 prot_Q96CM8 [peroxisome] + pmet_HMR_1066 [cytosol] → 7,8-epoxy-(4Z,10Z)-hexadecadienoic acid [cytosol] + acetyl-CoA [cytosol] + AMP [cytosol] + H+ [cytosol] + H2O2 [cytosol] + NADH [cytosol] + PPi [cytosol]

1597. (No19)
   4.62963e-05 prot_Q6P1M0 [peroxisome] + pmet_HMR_1066 [cytosol] → 7,8-epoxy-(4Z,10Z)-hexadecadienoic acid [cytosol] + acetyl-CoA [cytosol] + AMP [cytosol] + H+ [cytosol] + H2O2 [cytosol] + NADH [cytosol] + PPi [cytosol]

1598. (No20)
   1.87688e-05 prot_P42765 [peroxisome] + pmet_HMR_1066 [cytosol] → 7,8-epoxy-(4Z,10Z)-hexadecadienoic acid [cytosol] + acetyl-CoA [cytosol] + AMP [cytosol] + H+ [cytosol] + H2O2 [cytosol] + NADH [cytosol] + PPi [cytosol]

1599. (No21)
   4.62963e-05 prot_Q4G176 [peroxisome] + pmet_HMR_1066 [cytosol] → 7,8-epoxy-(4Z,10Z)-hexadecadienoic acid [cytosol] + acetyl-CoA [cytosol] + AMP [cytosol] + H+ [cytosol] + H2O2 [cytosol] + NADH [cytosol] + PPi [cytosol]

1600. (No22)
   1.41004e-05 prot_Q8N9L9 [peroxisome] + pmet_HMR_1066 [cytosol] → 7,8-epoxy-(4Z,10Z)-hexadecadienoic acid [cytosol] + acetyl-CoA [cytosol] + AMP [cytosol] + H+ [cytosol] + H2O2 [cytosol] + NADH [cytosol] + PPi [cytosol]

1601. (No23)
   1.41004e-05 prot_Q86TX2 [peroxisome] + pmet_HMR_1066 [cytosol] → 7,8-epoxy-(4Z,10Z)-hexadecadienoic acid [cytosol] + acetyl-CoA [cytosol] + AMP [cytosol] + H+ [cytosol] + H2O2 [cytosol] + NADH [cytosol] + PPi [cytosol]

1602. (No24)
   4.56121e-06 prot_Q9UHK6 [peroxisome] + pmet_HMR_1066 [cytosol] → 7,8-epoxy-(4Z,10Z)-hexadecadienoic acid [cytosol] + acetyl-CoA [cytosol] + AMP [cytosol] + H+ [cytosol] + H2O2 [cytosol] + NADH [cytosol] + PPi [cytosol]

1603. (arm)
   14,15-EET + ATP + CoA + H+ + 2 H2O + NAD+ + O2 → pmet_HMR_1068  (cytosol)

1604. (arm)
   12,13-epoxy-(6Z,9Z)-octadecadienoic acid + ATP + CoA + 2 H2O + NAD+ + O2 → pmet_HMR_1069  (cytosol)

1605. (No1)
   1.87688e-05 prot_P09110 [peroxisome] + pmet_HMR_1069 [cytosol] → 10,11-epoxy-(4Z,7Z)-hexadecadienoic acid [cytosol] + acetyl-CoA [cytosol] + AMP [cytosol] + H+ [cytosol] + H2O2 [cytosol] + NADH [cytosol] + PPi [cytosol]

1606. (arm)
   10,11-epoxy-(4Z,7Z)-hexadecadienoic acid + ATP + CoA + H+ + 2 H2O + NAD+ + O2 → pmet_HMR_1070  (cytosol)

1607. (No2)
   1.34745e-05 prot_Q99714 [peroxisome] + pmet_HMR_1069 [cytosol] → 10,11-epoxy-(4Z,7Z)-hexadecadienoic acid [cytosol] + acetyl-CoA [cytosol] + AMP [cytosol] + H+ [cytosol] + H2O2 [cytosol] + NADH [cytosol] + PPi [cytosol]

1608. (No3)
   6.62933e-06 prot_P40939 [peroxisome] + pmet_HMR_1069 [cytosol] → 10,11-epoxy-(4Z,7Z)-hexadecadienoic acid [cytosol] + acetyl-CoA [cytosol] + AMP [cytosol] + H+ [cytosol] + H2O2 [cytosol] + NADH [cytosol] + PPi [cytosol]

1609. (No4)
   12.5957 prot_O15254 [peroxisome] + pmet_HMR_1069 [cytosol] → 10,11-epoxy-(4Z,7Z)-hexadecadienoic acid [cytosol] + acetyl-CoA [cytosol] + AMP [cytosol] + H+ [cytosol] + H2O2 [cytosol] + NADH [cytosol] + PPi [cytosol]

1610. (No5)
   1.41004e-05 prot_O00154 [peroxisome] + pmet_HMR_1069 [cytosol] → 10,11-epoxy-(4Z,7Z)-hexadecadienoic acid [cytosol] + acetyl-CoA [cytosol] + AMP [cytosol] + H+ [cytosol] + H2O2 [cytosol] + NADH [cytosol] + PPi [cytosol]

1611. (No6)
   0.01258 prot_O14734 [peroxisome] + pmet_HMR_1069 [cytosol] → 10,11-epoxy-(4Z,7Z)-hexadecadienoic acid [cytosol] + acetyl-CoA [cytosol] + AMP [cytosol] + H+ [cytosol] + H2O2 [cytosol] + NADH [cytosol] + PPi [cytosol]

1612. (No7)
   1.41004e-05 prot_P49753 [peroxisome] + pmet_HMR_1069 [cytosol] → 10,11-epoxy-(4Z,7Z)-hexadecadienoic acid [cytosol] + acetyl-CoA [cytosol] + AMP [cytosol] + H+ [cytosol] + H2O2 [cytosol] + NADH [cytosol] + PPi [cytosol]

1613. (No8)
   4.90167e-08 prot_P30084 [peroxisome] + pmet_HMR_1069 [cytosol] → 10,11-epoxy-(4Z,7Z)-hexadecadienoic acid [cytosol] + acetyl-CoA [cytosol] + AMP [cytosol] + H+ [cytosol] + H2O2 [cytosol] + NADH [cytosol] + PPi [cytosol]

1614. (No9)
   4.62963e-05 prot_Q6PCB7 [peroxisome] + pmet_HMR_1069 [cytosol] → 10,11-epoxy-(4Z,7Z)-hexadecadienoic acid [cytosol] + acetyl-CoA [cytosol] + AMP [cytosol] + H+ [cytosol] + H2O2 [cytosol] + NADH [cytosol] + PPi [cytosol]

1615. (No10)
   1.41723e-06 prot_P51659 [peroxisome] + pmet_HMR_1069 [cytosol] → 10,11-epoxy-(4Z,7Z)-hexadecadienoic acid [cytosol] + acetyl-CoA [cytosol] + AMP [cytosol] + H+ [cytosol] + H2O2 [cytosol] + NADH [cytosol] + PPi [cytosol]

1616. (No11)
   1.41004e-05 prot_Q14032 [peroxisome] + pmet_HMR_1069 [cytosol] → 10,11-epoxy-(4Z,7Z)-hexadecadienoic acid [cytosol] + acetyl-CoA [cytosol] + AMP [cytosol] + H+ [cytosol] + H2O2 [cytosol] + NADH [cytosol] + PPi [cytosol]

1617. (No12)
   1.87688e-05 prot_P55084 [peroxisome] + pmet_HMR_1069 [cytosol] → 10,11-epoxy-(4Z,7Z)-hexadecadienoic acid [cytosol] + acetyl-CoA [cytosol] + AMP [cytosol] + H+ [cytosol] + H2O2 [cytosol] + NADH [cytosol] + PPi [cytosol]

1618. (No13)
   1.52877e-07 prot_Q16836 [peroxisome] + pmet_HMR_1069 [cytosol] → 10,11-epoxy-(4Z,7Z)-hexadecadienoic acid [cytosol] + acetyl-CoA [cytosol] + AMP [cytosol] + H+ [cytosol] + H2O2 [cytosol] + NADH [cytosol] + PPi [cytosol]

1619. (No14)
   4.59137e-06 prot_O14975 [peroxisome] + pmet_HMR_1069 [cytosol] → 10,11-epoxy-(4Z,7Z)-hexadecadienoic acid [cytosol] + acetyl-CoA [cytosol] + AMP [cytosol] + H+ [cytosol] + H2O2 [cytosol] + NADH [cytosol] + PPi [cytosol]

1620. (No15)
   4.62963e-05 prot_Q5K4L6 [peroxisome] + pmet_HMR_1069 [cytosol] → 10,11-epoxy-(4Z,7Z)-hexadecadienoic acid [cytosol] + acetyl-CoA [cytosol] + AMP [cytosol] + H+ [cytosol] + H2O2 [cytosol] + NADH [cytosol] + PPi [cytosol]

1621. (No16)
   4.62963e-05 prot_Q4L235 [peroxisome] + pmet_HMR_1069 [cytosol] → 10,11-epoxy-(4Z,7Z)-hexadecadienoic acid [cytosol] + acetyl-CoA [cytosol] + AMP [cytosol] + H+ [cytosol] + H2O2 [cytosol] + NADH [cytosol] + PPi [cytosol]

1622. (No17)
   12.5957 prot_Q15067 [peroxisome] + pmet_HMR_1069 [cytosol] → 10,11-epoxy-(4Z,7Z)-hexadecadienoic acid [cytosol] + acetyl-CoA [cytosol] + AMP [cytosol] + H+ [cytosol] + H2O2 [cytosol] + NADH [cytosol] + PPi [cytosol]

1623. (No18)
   4.62963e-05 prot_Q96CM8 [peroxisome] + pmet_HMR_1069 [cytosol] → 10,11-epoxy-(4Z,7Z)-hexadecadienoic acid [cytosol] + acetyl-CoA [cytosol] + AMP [cytosol] + H+ [cytosol] + H2O2 [cytosol] + NADH [cytosol] + PPi [cytosol]

1624. (No19)
   4.62963e-05 prot_Q6P1M0 [peroxisome] + pmet_HMR_1069 [cytosol] → 10,11-epoxy-(4Z,7Z)-hexadecadienoic acid [cytosol] + acetyl-CoA [cytosol] + AMP [cytosol] + H+ [cytosol] + H2O2 [cytosol] + NADH [cytosol] + PPi [cytosol]

1625. (No20)
   1.87688e-05 prot_P42765 [peroxisome] + pmet_HMR_1069 [cytosol] → 10,11-epoxy-(4Z,7Z)-hexadecadienoic acid [cytosol] + acetyl-CoA [cytosol] + AMP [cytosol] + H+ [cytosol] + H2O2 [cytosol] + NADH [cytosol] + PPi [cytosol]

1626. (No21)
   4.62963e-05 prot_Q4G176 [peroxisome] + pmet_HMR_1069 [cytosol] → 10,11-epoxy-(4Z,7Z)-hexadecadienoic acid [cytosol] + acetyl-CoA [cytosol] + AMP [cytosol] + H+ [cytosol] + H2O2 [cytosol] + NADH [cytosol] + PPi [cytosol]

1627. (No22)
   1.41004e-05 prot_Q8N9L9 [peroxisome] + pmet_HMR_1069 [cytosol] → 10,11-epoxy-(4Z,7Z)-hexadecadienoic acid [cytosol] + acetyl-CoA [cytosol] + AMP [cytosol] + H+ [cytosol] + H2O2 [cytosol] + NADH [cytosol] + PPi [cytosol]

1628. (No23)
   1.41004e-05 prot_Q86TX2 [peroxisome] + pmet_HMR_1069 [cytosol] → 10,11-epoxy-(4Z,7Z)-hexadecadienoic acid [cytosol] + acetyl-CoA [cytosol] + AMP [cytosol] + H+ [cytosol] + H2O2 [cytosol] + NADH [cytosol] + PPi [cytosol]

1629. (No24)
   4.56121e-06 prot_Q9UHK6 [peroxisome] + pmet_HMR_1069 [cytosol] → 10,11-epoxy-(4Z,7Z)-hexadecadienoic acid [cytosol] + acetyl-CoA [cytosol] + AMP [cytosol] + H+ [cytosol] + H2O2 [cytosol] + NADH [cytosol] + PPi [cytosol]

1630. (arm)
   12(S)-HETE + H+ + NADPH + O2 → pmet_HMR_1071  (cytosol)

1631. (arm)
   12(S)-HETE + H+ + NADPH + O2 → pmet_HMR_1072  (endoplasmic reticulum)

1632. (arm)
   12(S)-HETE + H+ + NADH → pmet_HMR_1074  (cytosol)

1633. (arm)
   arachidonyl-CoA + H2O → pmet_HMR_3015  (peroxisome)

1634. (No1)
   1.41004e-05 prot_O00154 + pmet_HMR_3015 → arachidonate + CoA  (peroxisome)

1635. (arm)
   arachidonate + O2 → pmet_HMR_0987  (peroxisome)

1636. (No1)
   6.03865e-06 prot_P16050 + pmet_HMR_0987 → 15(S)-HPETE  (peroxisome)

1637. (No1)
   15(S)-HPETE + O2 + 0.0335886 prot_P09917 → 5,6-epoxytetraene + H2O2  (peroxisome)

1638. (arm)
   5,6-epoxytetraene + H2O → pmet_HMR_1023  (peroxisome)

1639. (No1)
   0.00015015 prot_P34913 + pmet_HMR_1023 → lipoxin B4  (peroxisome)

1640. (reversible) (arm)
   lipoxin B4 → pmet_HMR_1023_REV  (peroxisome)

1641. (reversible) (No1)
   0.00015015 prot_P34913 + pmet_HMR_1023_REV → 5,6-epoxytetraene + H2O  (peroxisome)

1642. (arm)
   5,6-epoxytetraene + H2O → pmet_HMR_1028  (peroxisome)

1643. (No1)
   0.00015015 prot_P34913 + pmet_HMR_1028 → lipoxin A4  (peroxisome)

1644. (reversible) (arm)
   lipoxin A4 → pmet_HMR_1028_REV  (peroxisome)

1645. (reversible) (No1)
   0.00015015 prot_P34913 + pmet_HMR_1028_REV → 5,6-epoxytetraene + H2O  (peroxisome)

1646. (reversible) (No2)
   0.000326103 prot_P07099 + pmet_HMR_1028_REV → 5,6-epoxytetraene + H2O  (peroxisome)

1647. (No2)
   0.000326103 prot_P07099 + pmet_HMR_1028 → lipoxin A4  (peroxisome)

1648. (reversible) (No2)
   0.000326103 prot_P07099 + pmet_HMR_1023_REV → 5,6-epoxytetraene + H2O  (peroxisome)

1649. (No2)
   0.000326103 prot_P07099 + pmet_HMR_1023 → lipoxin B4  (peroxisome)

1650. (No2)
   4.32003e-06 prot_O15296 + pmet_HMR_0987 → 15(S)-HPETE  (peroxisome)

1651. (arm)
   arachidonate + H+ + NADPH + O2 → pmet_HMR_0996  (peroxisome)

1652. (No1)
   4.77563e-08 prot_P35354 + pmet_HMR_0996 → 15(R)-HETE + H2O + NADP+  (peroxisome)

1653. (No1)
   15(R)-HETE + O2 + 0.0335886 prot_P09917 → (5S,6S)-epoxy-(15R)-hydroxy-ETE + H2O  (peroxisome)

1654. (arm)
   (5S,6S)-epoxy-(15R)-hydroxy-ETE + H2O → pmet_HMR_1003  (peroxisome)

1655. (No1)
   0.00015015 prot_P34913 + pmet_HMR_1003 → 15-epi-lipoxin A4  (peroxisome)

1656. (reversible) (arm)
   15-epi-lipoxin A4 → pmet_HMR_1003_REV  (peroxisome)

1657. (reversible) (No1)
   0.00015015 prot_P34913 + pmet_HMR_1003_REV → (5S,6S)-epoxy-(15R)-hydroxy-ETE + H2O  (peroxisome)

1658. (arm)
   (5S,6S)-epoxy-(15R)-hydroxy-ETE + H2O → pmet_HMR_1007  (peroxisome)

1659. (No1)
   0.00015015 prot_P34913 + pmet_HMR_1007 → 15-epi-lipoxin B4  (peroxisome)

1660. (reversible) (arm)
   15-epi-lipoxin B4 → pmet_HMR_1007_REV  (peroxisome)

1661. (reversible) (No1)
   0.00015015 prot_P34913 + pmet_HMR_1007_REV → (5S,6S)-epoxy-(15R)-hydroxy-ETE + H2O  (peroxisome)

1662. (reversible) (No2)
   0.000326103 prot_P07099 + pmet_HMR_1007_REV → (5S,6S)-epoxy-(15R)-hydroxy-ETE + H2O  (peroxisome)

1663. (No2)
   0.000326103 prot_P07099 + pmet_HMR_1007 → 15-epi-lipoxin B4  (peroxisome)

1664. (reversible) (No2)
   0.000326103 prot_P07099 + pmet_HMR_1003_REV → (5S,6S)-epoxy-(15R)-hydroxy-ETE + H2O  (peroxisome)

1665. (No2)
   0.000326103 prot_P07099 + pmet_HMR_1003 → 15-epi-lipoxin A4  (peroxisome)

1666. (No2)
   4.77563e-08 prot_P23219 + pmet_HMR_0996 → 15(R)-HETE + H2O + NADP+  (peroxisome)

1667. (No1)
   arachidonate + O2 + 5.55556e-05 prot_P18054 → 12(S)-HPETE  (peroxisome)

1668. (arm)
   12(S)-HPETE → pmet_HMR_1048  (peroxisome)

1669. (No1)
   4.14594e-07 prot_Q96SL4 + pmet_HMR_1048 → hepoxilin A3  (peroxisome)

1670. (arm)
   GSH + hepoxilin A3 → pmet_HMR_1054  (peroxisome)

1671. (No1)
   2.89352e-08 prot_P10620 + pmet_HMR_1054 → hepoxilin A3-c  (peroxisome)

1672. (reversible) (arm)
   hepoxilin A3-c → pmet_HMR_1054_REV  (peroxisome)

1673. (reversible) (No1)
   2.89352e-08 prot_P10620 + pmet_HMR_1054_REV → GSH + hepoxilin A3  (peroxisome)

1674. (arm)
   12-keto-LTB4 + GSH → pmet_HMR_1122  (peroxisome)

1675. (No1)
   2.89352e-08 prot_P10620 + pmet_HMR_1122 → 12-oxo-c-LTB3  (peroxisome)

1676. (reversible) (arm)
   12-oxo-c-LTB3 → pmet_HMR_1122_REV  (peroxisome)

1677. (reversible) (No1)
   2.89352e-08 prot_P10620 + pmet_HMR_1122_REV → 12-keto-LTB4 + GSH  (peroxisome)

1678. (arm)
   12-keto-LTB4 + H+ + NADH → pmet_HMR_1230  (peroxisome)

1679. (No1)
   1.73611e-06 prot_Q14914 + pmet_HMR_1230 → 10,11-dihydro-12-oxo-LTB4 + NAD+  (peroxisome)

1680. (arm)
   10,11-dihydro-12-oxo-LTB4 + H+ + NADPH → pmet_HMR_1233  (peroxisome)

1681. (No1)
   1.12918e-06 prot_Q9BTZ2 + pmet_HMR_1233 → 10,11-dihydro-LTB4 + NADP+  (peroxisome)

1682. (reversible) (arm)
   10,11-dihydro-LTB4 + ATP + CoA → pmet_HMR_1266_REV  (peroxisome)

1683. (reversible) (No1)
   4.59137e-06 prot_O60488 + pmet_HMR_1266_REV → 10,11-dihydro-LTB4-CoA + AMP + PPi  (peroxisome)

1684. (arm)
   10,11-dihydro-LTB4-CoA + AMP + PPi → pmet_HMR_1266  (peroxisome)

1685. (No1)
   4.59137e-06 prot_O60488 + pmet_HMR_1266 → 10,11-dihydro-LTB4 + ATP + CoA  (peroxisome)

1686. (No2)
   4.59137e-06 prot_Q96GR2 + pmet_HMR_1266 → 10,11-dihydro-LTB4 + ATP + CoA  (peroxisome)

1687. (No3)
   4.59137e-06 prot_O95573 + pmet_HMR_1266 → 10,11-dihydro-LTB4 + ATP + CoA  (peroxisome)

1688. (No4)
   4.59137e-06 prot_Q5FVE4 + pmet_HMR_1266 → 10,11-dihydro-LTB4 + ATP + CoA  (peroxisome)

1689. (No5)
   4.59137e-06 prot_O14975 + pmet_HMR_1266 → 10,11-dihydro-LTB4 + ATP + CoA  (peroxisome)

1690. (No6)
   4.59137e-06 prot_P33121 + pmet_HMR_1266 → 10,11-dihydro-LTB4 + ATP + CoA  (peroxisome)

1691. (No7)
   4.59137e-06 prot_Q9UKU0 + pmet_HMR_1266 → 10,11-dihydro-LTB4 + ATP + CoA  (peroxisome)

1692. (No8)
   4.59137e-06 prot_Q9ULC5 + pmet_HMR_1266 → 10,11-dihydro-LTB4 + ATP + CoA  (peroxisome)

1693. (arm)
   10,11-dihydro-LTB4-CoA + O2 → pmet_HMR_1271  (peroxisome)

1694. (No1)
   12.5957 prot_O15254 + pmet_HMR_1271 → 5(S),12(R)-dihydroxy-eicosa-2,8-trans-6,14-cis-tetraenoyl-CoA + H2O2  (peroxisome)

1695. (No1)
   5(S),12(R)-dihydroxy-eicosa-2,8-trans-6,14-cis-tetraenoyl-CoA + H2O + 1.52877e-07 prot_Q08426 → 3(S),5(S),12(R)-trihydroxy-eicosa-8-trans-6,14-cis-trienoyl-CoA  (peroxisome)

1696. (arm)
   3(S),5(S),12(R)-trihydroxy-eicosa-8-trans-6,14-cis-trienoyl-CoA + NAD+ → pmet_HMR_1275  (peroxisome)

1697. (No1)
   1.52877e-07 prot_Q08426 + pmet_HMR_1275 → 3-oxo-5(S),12(R)-dihydroxy-eicosa-8-trans-6,14-cis-trienoyl-CoA + H+ + NADH  (peroxisome)

1698. (arm)
   3-oxo-5(S),12(R)-dihydroxy-eicosa-8-trans-6,14-cis-trienoyl-CoA + CoA → pmet_HMR_1277  (peroxisome)

1699. (No1)
   1.87688e-05 prot_P09110 + pmet_HMR_1277 → 3(S),10(R)-OH-octadeca-6-trans-4,12-cis-trienoyl-CoA + acetyl-CoA  (peroxisome)

1700. (arm)
   3(S),10(R)-OH-octadeca-6-trans-4,12-cis-trienoyl-CoA + H2O → pmet_HMR_1279  (peroxisome)

1701. (No1)
   1.41004e-05 prot_O00154 + pmet_HMR_1279 → 3(S),10(R)-OH-octadeca-6-trans-4,12-cis-trienoate + CoA  (peroxisome)